Path2Models BMID000000142464: Purine metabolism
Organism: Legionella pneumophila subsp. pneumophila (strain Philadelphia 1 / ATCC 33152 / DSM 7513)
72 reactions and 53 genes.
The model assigns no subsystems; reactions are grouped by the KEGG pathway of their KEGG reaction, so a group may be only a fragment of its pathway. Arrows are two-way because the pipeline did not curate directions.

- pyruvate + ATP <=> H(+) + ADP + phosphoenolpyruvate in the intracellular. ATP:pyruvate 2-O-phosphotransferase (EC 2.7.1.40), encoded by LPE509_03100 or LPE509_01654 or LPE509_02413. KEGG R00200.
- H(+) + pyruvate + GTP <=> H(+) + GDP(2-) + phosphoenolpyruvate in the intracellular. GTP:pyruvate 2-O-phosphotransferase (EC 2.7.1.40), encoded by LPE509_03100 or LPE509_01654. KEGG R00430.
- thioredoxin + GDP(2-) <=> thioredoxin disulfide + H2O + dGDP in the intracellular. 2'-Deoxyguanosine 5'-diphosphate:oxidized-thioredoxin 2'-oxidoreductase (EC 1.17.4.1), encoded by LPE509_01414 or LPE509_01415. KEGG R02019.
- dGDP + ADP <=> ATP + dGMP(2-) in the intracellular. ATP:dGMP phosphotransferase (EC 2.7.4.12, 2.7.4.8), encoded by LPE509_01171. KEGG R02090.
- H2O + dGMP(2-) <=> 2'-deoxyguanosine + phosphate in the intracellular. 2'-Deoxyguanosine 5'-monophosphate phosphohydrolase (EC 3.1.3.2, 3.1.3.31, 3.1.3.5, 3.1.3.6, 3.6.1.11), encoded by LPE509_00353 or LPE509_01926. KEGG R01968.
- H2O + dGTP(3-) <=> H(+) + triphosphate(4-) + 2'-deoxyguanosine in the intracellular. dGTP triphosphohydrolase (EC 3.1.5.1), encoded by LPE509_01311 or LPE509_02105. KEGG R01856.
- H(+) + dGMP(2-) + ADP <=> ATP + 2'-deoxyguanosine in the intracellular. ATP:deoxyguanosine 5'-phosphotransferase (EC 2.7.1.113, 2.7.1.74), encoded by LPE509_00353 or LPE509_01926. KEGG R01967.
- H2O + dGTP(3-) <=> H(+) + diphosphate(3-) + dGMP(2-) in the intracellular. 2'-Deoxyguanosine 5'-triphosphate diphosphohydrolase (EC 3.5.4.25, 3.6.1.-, 3.6.1.19, 3.6.1.23, 3.6.1.55, 3.6.1.56), encoded by LPE509_00577. KEGG R01855.
- H2O + L-glutamine zwitterion + 5-phosphoribosyl diphosphate <=> diphosphate(3-) + 5-phosphonato-D-ribosylaminium(1-) + L-glutamate in the intracellular. 5-phosphoribosylamine:diphosphate phospho-alpha-D-ribosyltransferase (glutamate-amidating) (EC 2.4.2.14), encoded by LPE509_01520. KEGG R01072.
- H2O + 5'-xanthylate(2-) + ATP + L-glutamine zwitterion <=> 2 H(+) + diphosphate(3-) + GMP(3-) + AMP + L-glutamate in the intracellular. Xanthosine-5'-phosphate:L-glutamine amido-ligase (AMP-forming) (EC 6.3.4.1, 6.3.5.2), encoded by LPE509_01469. KEGG R01231.
- H2O + ATP + L-glutamine zwitterion + N(2)-formyl-N(1)-(5-phospho-D-ribosyl)glycinamide(2-) <=> H(+) + 2-(Formamido)-N1-(5-prime-phosphoribosyl)acetamidine + ADP + L-glutamate + phosphate in the intracellular. 5'-Phosphoribosylformylglycinamide:L-glutamine amido-ligase (ADP-forming) (EC 6.3.5.3), encoded by LPE509_01516 or LPE509_01518. KEGG R04463.
- H(+) + ATP + 2-(Formamido)-N1-(5-prime-phosphoribosyl)acetamidine <=> H(+) + 5-amino-1-(5-phosphonato-D-ribosyl)imidazol-3-ium + ADP + phosphate in the intracellular. 2-(Formamido)-N1-(5-phosphoribosyl)acetamidine cyclo-ligase (ADP-forming) (EC 6.3.3.1), encoded by LPE509_01517. KEGG R04208.
- 2 H(+) + 5-carboxylatoamino-1-(5-O-phosphonato-D-ribosyl)imidazole(3-) + ADP + phosphate <=> ATP + 5-amino-1-(5-phosphonato-D-ribosyl)imidazol-3-ium + bicarbonate in the intracellular. 5-amino-1-(5-phospho-D-ribosyl)imidazole:carbon-dioxide ligase (ADP-forming) (EC 6.3.4.18), encoded by LPE509_03009. KEGG R07404.
- 2 H(+) + diphosphate(3-) + GMP(3-) + AMP <=> NH4(+) + 5'-xanthylate(2-) + ATP in the intracellular. Xanthosine-5'-phosphate:ammonia ligase (AMP-forming) (EC 6.3.4.1, 6.3.5.2), encoded by LPE509_01469. KEGG R01230.
- H(+) + H2O + 2'-deoxyadenosine <=> NH4(+) + 2'-deoxyinosine in the intracellular. Deoxyadenosine aminohydrolase (EC 3.5.4.17, 3.5.4.4), encoded by LPE509_02644 or LPE509_02720. KEGG R02556.
- H(+) + H2O + adenosine <=> NH4(+) + inosine in the intracellular. Adenosine aminohydrolase (EC 3.5.4.4), encoded by LPE509_02644 or LPE509_02720. KEGG R01560.
- inosine + phosphate <=> IMP(2-) + H2O in the intracellular. Inosine 5'-monophosphate phosphohydrolase (EC 3.1.3.1, 3.1.3.31, 3.1.3.5), encoded by LPE509_00353 or LPE509_01926. KEGG R01126.
- H(+) + IMP(2-) + L-aspartate(1-) + GTP <=> 2 H(+) + GDP(2-) + N(6)-(1,2-dicarboxylatoethyl)-AMP(4-) + phosphate in the intracellular. IMP:L-aspartate ligase (GDP-forming) (EC 6.3.4.4), encoded by LPE509_02732. KEGG R01135.
- AMP + fumarate(2-) <=> N(6)-(1,2-dicarboxylatoethyl)-AMP(4-) in the intracellular. N6-(1,2-dicarboxyethyl)AMP AMP-lyase (fumarate-forming) (EC 4.3.2.2), encoded by LPE509_02418. KEGG R01083.
- H2O + GDP(2-) <=> H(+) + GMP(3-) + phosphate in the intracellular. GDP phosphohydrolase (EC 3.6.1.42, 3.6.1.5, 3.6.1.6), encoded by LPE509_02235. KEGG R00328.
- guanosine + phosphate <=> GMP(3-) + H2O in the intracellular. Guanosine 5'-monophosphate phosphohydrolase (EC 3.1.3.1, 3.1.3.2, 3.1.3.25, 3.1.3.31, 3.1.3.5, 3.1.3.6, 3.6.1.11), encoded by LPE509_00353 or LPE509_01926. KEGG R01227.
- guanine + 5-phosphoribosyl diphosphate <=> diphosphate(3-) + GMP(3-) in the intracellular. GMP:diphosphate 5-phospho-alpha-D-ribosyltransferase (EC 2.4.2.22, 2.4.2.7, 2.4.2.8), encoded by LPE509_01684. KEGG R01229.
- H(+) + GMP(3-) + ATP <=> GDP(2-) + ADP in the intracellular. ATP:GMP phosphotransferase (EC 2.7.4.8), encoded by LPE509_01171. KEGG R00332.
- A 3'-phosphopolynucleotide + phosphate <=> GDP(2-) + A 3'-phosphopolynucleotide in the intracellular. polyribonucleotide:phosphate guanylyltransferase (EC 2.7.7.8), encoded by LPE509_00261. KEGG R00439.
- A 3'-phosphopolynucleotide + phosphate <=> A 3'-phosphopolynucleotide + ADP in the intracellular. polyribonucleotide:phosphate adenylyltransferase (EC 2.7.7.8), encoded by LPE509_00261. KEGG R00437.
- ATP + A 3'-phosphopolynucleotide <=> diphosphate(3-) + A 3'-phosphopolynucleotide in the intracellular. ATP:polynucleotide adenylyltransferase (EC 2.7.7.19, 2.7.7.48, 2.7.7.6), encoded by LPE509_01172 or LPE509_02880 or LPE509_02909 or LPE509_02910. KEGG R00435.
- A 3'-phosphopolynucleotide + GTP <=> diphosphate(3-) + A 3'-phosphopolynucleotide in the intracellular. GTP:RNA guanylyltransferase (DNA-directed) (EC 2.7.7.48, 2.7.7.6), encoded by LPE509_01172 or LPE509_02880 or LPE509_02909 or LPE509_02910. KEGG R00441.
- diphosphate(3-) + DNA <=> dATP + DNA in the intracellular. Deoxyadenosine 5'-triphosphate:DNA deoxynucleotidyltransferase (DNA-directed) (EC 2.7.7.7), encoded by LPE509_00277 or LPE509_00402 or LPE509_01803 or LPE509_01819 or LPE509_01857 or LPE509_02245 or LPE509_03140 or LPE509_03245. KEGG R00375.
- ATP + dADP <=> dATP + ADP in the intracellular. ATP:dADP phosphotransferase (EC 2.7.4.6), encoded by LPE509_01654 or LPE509_03100. KEGG R01137.
- pyruvate + dATP <=> H(+) + dADP + phosphoenolpyruvate in the intracellular. dATP:pyruvate 2-O-phosphotransferase (EC 2.7.1.40), encoded by LPE509_03100 or LPE509_01654. KEGG R01138.
- thioredoxin + ADP <=> thioredoxin disulfide + H2O + dADP in the intracellular. 2'-Deoxyadenosine 5'-diphosphate:oxidized-thioredoxin 2'-oxidoreductase (EC 1.17.4.1), encoded by LPE509_01414 or LPE509_01415. KEGG R02017.
- dADP + ADP <=> ATP + dAMP in the intracellular. ATP:dAMP phosphotransferase (EC 2.7.4.11, 2.7.4.3), encoded by LPE509_01792. KEGG R01547.
- H2O + dAMP <=> 2'-deoxyadenosine + phosphate in the intracellular. 2'-Deoxyadenosine 5'-monophosphate phosphohydrolase (EC 3.1.3.5), encoded by LPE509_00353 or LPE509_01926. KEGG R02088.
- H(+) + dAMP + ADP <=> ATP + 2'-deoxyadenosine in the intracellular. ATP:deoxyadenosine 5'-phosphotransferase (EC 2.7.1.74, 2.7.1.76), encoded by LPE509_00353 or LPE509_01926. KEGG R02089.
- pyruvate + dGTP(3-) <=> H(+) + dGDP + phosphoenolpyruvate in the intracellular. dGTP:pyruvate 2-O-phosphotransferase (EC 2.7.1.40), encoded by LPE509_03100 or LPE509_01654. KEGG R01858.
- H(+) + ATP + dGDP <=> dGTP(3-) + ADP in the intracellular. ATP:dGDP phosphotransferase (EC 2.7.4.6), encoded by LPE509_01654 or LPE509_03100. KEGG R01857.
- diphosphate(3-) + DNA <=> dGTP(3-) + DNA in the intracellular. Deoxyguanosine 5'-triphosphate:DNA deoxynucleotidyltransferase (DNA-directed) (EC 2.7.7.7), encoded by LPE509_00277 or LPE509_00402 or LPE509_01803 or LPE509_01819 or LPE509_01857 or LPE509_02245 or LPE509_03140 or LPE509_03245. KEGG R00376.
- hypoxanthine + 5-phosphoribosyl diphosphate <=> diphosphate(3-) + IMP(2-) in the intracellular. IMP:diphosphate phospho-D-ribosyltransferase (EC 2.4.2.8), encoded by LPE509_01684. KEGG R01132.
- H2O + IDP <=> H(+) + IMP(2-) + phosphate in the intracellular. IDP phosphohydrolase (EC 3.1.3.2, 3.1.3.31, 3.6.1.15, 3.6.1.42, 3.6.1.5, 3.6.1.6, 3.6.1.9, 3.6.4.9), encoded by LPE509_02235. KEGG R00961.
- H(+) + NADH(2-) + 5'-xanthylate(2-) <=> IMP(2-) + H2O + NAD(+) in the intracellular. IMP:NAD+ oxidoreductase (EC 1.1.1.205), encoded by LPE509_00185 or LPE509_01468. KEGG R01130.
- H2O + ITP(3-) <=> H(+) + diphosphate(3-) + IMP(2-) in the intracellular. Inosine 5'-triphosphate pyrophosphohydrolase (EC 3.6.1.-, 3.6.1.19, 3.6.1.8), encoded by LPE509_00577. KEGG R00720.
- IMP(2-) + H2O <=> 5-formamido-1-(5-phospho-D-ribosyl)imidazole-4-carboxamide(2-) in the intracellular. IMP 1,2-hydrolase (decyclizing) (EC 2.1.2.3, 3.5.4.10), encoded by LPE509_02762. KEGG R01127.
- 10-formyltetrahydrofolate(2-) + 5-amino-1-(5-phospho-D-ribosyl)imidazole-4-carboxamide(2-) <=> 5-formamido-1-(5-phospho-D-ribosyl)imidazole-4-carboxamide(2-) + (6S)-5,6,7,8-tetrahydrofolate in the intracellular. 10-Formyltetrahydrofolate:5'-phosphoribosyl-5-amino-4-imidazolecarboxamide formyltransferase (EC 2.1.2.3), encoded by LPE509_02762 or LPE509_01522. KEGG R04560.
- ATP + 5-amino-1-(5-phospho-D-ribosyl)imidazole-4-carboxamide(2-) + formate <=> 5-formamido-1-(5-phospho-D-ribosyl)imidazole-4-carboxamide(2-) + ADP + phosphate in the intracellular. 5-formaminoimidazole-4-carboxamide-1-beta-D-ribofuranosyl 5'-monophosphate synthetase (EC 6.3.4.-), encoded by LPE509_02762. KEGG R06975.
- H(+) + N(2)-formyl-N(1)-(5-phospho-D-ribosyl)glycinamide(2-) + (6S)-5,6,7,8-tetrahydrofolate <=> 10-formyltetrahydrofolate(2-) + N(1)-(5-phospho-D-ribosyl)glycinamide(1-) in the intracellular. 10-Formyltetrahydrofolate:5'-phosphoribosylglycinamide formyltransferase (EC 2.1.2.2), encoded by LPE509_01522 or LPE509_02762. KEGG R04325.
- H(+) + N(1)-(5-phospho-D-ribosyl)glycinamide(1-) + ADP + phosphate <=> glycine + ATP + 5-phosphonato-D-ribosylaminium(1-) in the intracellular. 5-Phospho-D-ribosylamine:glycine ligase (ADP-forming) (EC 6.3.4.13), encoded by LPE509_01521. KEGG R04144.
- hypoxanthine + D-ribose 5-phosphate <=> IMP(2-) + H2O in the intracellular. 5'-Inosinate phosphoribohydrolase (EC 3.2.2.12), encoded by LPE509_01684. KEGG R01128.
- 9H-xanthine + 5-phosphoribosyl diphosphate <=> diphosphate(3-) + 5'-xanthylate(2-) in the intracellular. XMP:pyrophosphate phosphoribosyltransferase (EC 2.4.2.22, 2.4.2.8), encoded by LPE509_01684. KEGG R02142.
- H2O + GTP <=> H(+) + diphosphate(3-) + GMP(3-) in the intracellular. GTP diphosphohydrolase (diphosphate-forming) (EC 3.5.4.25, 3.6.1.19, 3.6.1.55, 3.6.1.8, 3.6.1.9), encoded by LPE509_00577. KEGG R00426.
- H(+) + diphosphate(3-) + 5'-xanthylate(2-) <=> XTP(3-) + H2O in the intracellular. XTP pyrophosphohydrolase (EC 3.6.1.-, 3.6.1.19), encoded by LPE509_00577. KEGG R02720.
- dITP + H2O <=> H(+) + diphosphate(3-) + dIMP in the intracellular. 2'-Deoxyinosine-5'-triphosphate pyrophosphohydrolase (EC 3.6.1.-, 3.6.1.19), encoded by LPE509_00577. KEGG R03531.
- H2O + 5'-xanthylate(2-) <=> xanthosine + phosphate in the intracellular. Xanthosine 5'-phosphate phosphohydrolase (EC 3.1.3.5), encoded by LPE509_00353 or LPE509_01926. KEGG R02719.
- 9H-xanthine + alpha-D-ribose 1-phosphate(2-) <=> xanthosine + phosphate in the intracellular. Xanthosine:orthophosphate ribosyltransferase (EC 2.4.2.-, 2.4.2.1), encoded by LPE509_01769. KEGG R02297.
- H(+) + H2O + GTP <=> H(+) + GDP(2-) + phosphate in the intracellular. GTP phosphohydrolase (EC 3.6.1.15, 3.6.1.3, 3.6.1.5, 3.6.5.-, 3.6.5.1, 3.6.5.2, 3.6.5.3, 3.6.5.4, 3.6.5.5, 3.6.5.6, 3.6.5.n1), encoded by LPE509_02235. KEGG R00335.
- H(+) + GTP + ADP <=> ATP + GDP(2-) in the intracellular. ATP:GDP phosphotransferase (EC 2.7.4.6, 2.7.4.8), encoded by LPE509_01654 or LPE509_03100. KEGG R00330.
- H(+) + AMP + 5-phosphoribosyl diphosphate <=> ATP + D-ribose 5-phosphate in the intracellular. ATP:D-ribose-5-phosphate diphosphotransferase (EC 2.7.6.1), encoded by LPE509_01086 or LPE509_02167 or LPE509_02672. KEGG R01049.
- alpha-D-ribose 1-phosphate(2-) <=> D-ribose 5-phosphate in the intracellular. D-Ribose 1,5-phosphomutase (EC 5.4.2.2, 5.4.2.7), encoded by LPE509_02578 or LPE509_00575. KEGG R01057.
- H2O + ADP-D-ribose <=> 2 H(+) + AMP + D-ribose 5-phosphate in the intracellular. ADP-ribose ribophosphohydrolase (EC 3.6.1.-, 3.6.1.13, 3.6.1.21, 3.6.1.53), encoded by LPE509_00732. KEGG R01054.
- (2S)-2-[5-amino-1-(5-O-phosphonato-beta-D-ribosyl)imidazole-4-carboxamido]succinate <=> 5-amino-1-(5-phospho-D-ribosyl)imidazole-4-carboxamide(2-) + fumarate(2-) in the intracellular. 1-(5'-Phosphoribosyl)-5-amino-4-(N-succinocarboxamide)-imidazole AMP-lyase (EC 4.3.2.2), encoded by LPE509_02418. KEGG R04559.
- H(+) + (2S)-2-[5-amino-1-(5-O-phosphonato-beta-D-ribosyl)imidazole-4-carboxamido]succinate + ADP + phosphate <=> ATP + L-aspartate(1-) + 5-amino-1-(5-phosphonato-D-ribosyl)imidazole-4-carboxylate in the intracellular. 1-(5-Phosphoribosyl)-5-amino-4-carboxyimidazole:L-aspartate ligase (ADP-forming) (EC 6.3.2.6), encoded by LPE509_01519. KEGG R04591.
- 5-amino-1-(5-phosphonato-D-ribosyl)imidazole-4-carboxylate <=> 5-carboxylatoamino-1-(5-O-phosphonato-D-ribosyl)imidazole(3-) in the intracellular. 5-carboxyamino-1-(5-phospho-D-ribosyl)imidazole carboxymutase (EC 5.4.99.18), encoded by LPE509_03008. KEGG R07405.
- H2O + ATP <=> H(+) + ADP + phosphate in the intracellular. ATP phosphohydrolase (EC 3.6.3.6), encoded by LPE509_02235. KEGG R00086.
- ATP + ADP <=> ATP + ADP in the intracellular. ATP:ADP phosphatransferase (EC 2.4.2.12, 2.7.4.6, 3.6.4.10), encoded by LPE509_01654 or LPE509_03100. KEGG R00124.
- H2O + ADP <=> H(+) + AMP + phosphate in the intracellular. ADP phosphohydrolase (EC 3.1.3.1, 3.1.3.10, 3.1.3.2, 3.1.3.26, 3.1.3.31, 3.1.3.49, 3.1.3.8, 3.1.4.1, 3.1.4.16, 3.1.4.37, 3.6.1.1, 3.6.1.15, 3.6.1.18, 3.6.1.22, 3.6.1.42, 3.6.1.5, 3.6.1.53, 3.6.1.6, 3.6.1.9, 3.6.3.32, 3.6.4.2, 3.6.4.9), encoded by LPE509_02235. KEGG R00122.
- AMP + ATP <=> 2 ADP in the intracellular. ATP:AMP phosphotransferase (EC 2.7.4.3), encoded by LPE509_01792. KEGG R00127.
- H(+) + AMP + guanosine 3'-diphosphate 5'-triphosphate <=> ATP + GTP in the intracellular. ATP:GTP 3'-diphosphotransferase (EC 2.7.6.5), encoded by LPE509_01746. KEGG R00429.
- 2 H(+) + 2 ADP <=> P(1),P(4)-bis(5'-adenosyl) tetraphosphate(4-) + H2O in the intracellular. P1,P4-bis(5'-adenosyl)-tetraphosphate nucleotidebisphosphohydrolase (EC 3.6.1.41), encoded by LPE509_00086. KEGG R00125.
- dIDP + ATP <=> dITP + ADP in the intracellular. ATP:dIDP phosphotransferase (EC 2.7.4.6), encoded by LPE509_01654. KEGG R03530.
- H(+) + AMP + ADP <=> adenosine + ATP in the intracellular. ATP:adenosine 5'-phosphotransferase (EC 2.7.1.20, 2.7.1.74), encoded by LPE509_00353 or LPE509_01926. KEGG R00185.
- adenosine + phosphate <=> AMP + H2O in the intracellular. Adenosine 5'-monophosphate phosphohydrolase (EC 3.1.3.1, 3.1.3.2, 3.1.3.31, 3.1.3.5, 3.1.3.6, 3.6.1.11, 3.6.1.5, 3.6.1.9), encoded by LPE509_00353 or LPE509_01926. KEGG R00183.
- H(+) + ATP + IDP <=> ITP(3-) + ADP in the intracellular. ATP:IDP phosphotransferase (EC 2.7.4.6), encoded by LPE509_01654. KEGG R00722.
- H2O + ITP(3-) <=> H(+) + phosphate + IDP in the intracellular. ITP phosphohydrolase (EC 3.1.3.2, 3.6.1.15, 3.6.1.28, 3.6.1.3, 3.6.1.5, 3.6.1.6, 3.6.1.9, 3.6.4.1, 3.6.4.13, 3.6.4.2, 3.6.4.8, 3.6.4.9, 3.6.5.3, 3.6.5.6), encoded by LPE509_02235. KEGG R00719.